AGORA2 Pseudomonas putida NBRC 14164: Starch and sucrose metabolism
Organism: Pseudomonas putida NBRC 14164
10 reactions and 7 genes.
Reactions are grouped by the subsystem they have in other AGORA2 strains.

- cellobiose + H2O <=> 2 beta D-glucose in the cytoplasm. 1,4-beta-D-Glucan glucohydrolase, reversible (EC 3.2.1.21), encoded by bglX.
- ADP alpha-D-glucoside(2-) => ADP + Glycogen + H+ in the cytoplasm. glycogen synthase (ADPGlc) (EC 2.4.1.21), encoded by glgA.
- Glycogen + phosphate => D-Glucose 1-phosphate in the cytoplasm. glycogen phosphorylase, encoded by PP4_RS25745.
- CTP + D-Glucose 1-phosphate + H+ <=> CDPglucose + Diphosphate in the cytoplasm. Glucose-1-phosphate cytidylyltransferase (EC 2.7.7.33), encoded by rfbF.
- Trehalose <=> Maltose in the cytoplasm. maltose trehalose isomerase (EC 5.4.99.16), encoded by treS or treS.
- Maltose + maltotriose => D-glucose + Maltotetraose in the cytoplasm. Amylomaltase (maltotriose) (EC 2.4.1.25), encoded by malQ.
- Maltose + Maltotetraose => D-glucose + maltopentaose in the cytoplasm. Amylomaltase (maltotetraose) (EC 2.4.1.25), encoded by malQ.
- Maltose + maltopentaose => D-glucose + Maltohexaose in the cytoplasm. Amylomaltase (maltopentaose) (EC 2.4.1.25), encoded by malQ.
- Maltose + Maltohexaose => D-glucose + maltoheptaose in the cytoplasm. Amylomaltase (maltohexaose) (EC 2.4.1.25), encoded by malQ.
- Acetyl-CoA + Maltose <=> Acetyl-maltose + CoA in the cytoplasm. maltose O-acetyltransferase (EC 2.3.1.79), encoded by PP4_RS14440.

Genes: malQ, bglX, rfbF, PP4_RS25745, glgA, PP4_RS14440, treS